Starch and sucrose metabolism in Phocaeicola vulgatus
Subsystem of 821.4651 (emmamglass/PATHGENN), a genome-scale metabolic model of Phocaeicola vulgatus. It holds 13 reactions and 31 genes.
The model file names no subsystems; reactions are grouped by the subsystem or pathway that their identifiers have in BiGG, VMH, KEGG or MetaCyc, so a group may be only a fragment of its pathway.
Gene identifiers with a prefix, such as mbas:ALGA_4111, appear to be sequence matches in KEGG and can belong to other species.

- Maltose + H2O <=> 2 ALPHA-D-GLUCOSE in the cytosol. maltose glucohydrolase (EC 3.2.1.20), encoded by mbas:ALGA_4111 or gwc:GWCH70_0704 or bvu:BVU_1124 or bvu:BVU_0620 or lacs:H4075_11655 or bis:DXK01_005745 or bdh:GV66_03515 or bvu:BVU_1810.
- H2O + Sucrose <=> FRUCTOSE + ALPHA-D-GLUCOSE in the cytosol. R06088 (EC 3.2.1.20, 3.2.1.26, 3.2.1.48), encoded by mbas:ALGA_4111 or gwc:GWCH70_0704 or bvu:BVU_1124 or bvu:BVU_0620 or lacs:H4075_11655 or bis:DXK01_005745 or bdh:GV66_03515 or bvu:BVU_1810.
- ATP + FRUCTOSE <=> ADP + H+ + 6-O-phosphonato-beta-D-fructofuranose in the cytosol. Hexokinase (EC 2.7.1.1, 2.7.1.4), encoded by bvu:BVU_1272 or bvu:BVU_1665 or bme:BMEI1779.
- Amylose + Glucose-1-phosphate <=> Phosphate + Starch in the cytosol. 1,4-alpha-D-Glucan:orthophosphate alpha-D-glucosyltransferase (EC 2.4.1.1), encoded by let:O77CONTIG1_04657 or bvu:BVU_1387 or bvu:BVU_3034 or bvu:BVU_3559 or bvu:BVU_3510 or bdh:GV66_13075 or ttz:FHG85_03040.
- beta-D-Glucose 1-phosphate <=> beta-D-Glucose 6-phosphate in the cytosol. beta-D-Glucose 1-phosphate 1,6-phosphomutase (EC 5.4.2.6), encoded by psac:PSM36_3078 or bvu:BVU_2745.
- UDP-glucose + 6-O-phosphonato-alpha-D-glucopyranose <=> Trehalose 6-phosphate + UDP in the cytosol. Udpglucose:D-Glucose-6-Phosphate 1-Alpha-D-Glucosyltransferase, Nucleus (EC 2.4.1.15), encoded by bvu:BVU_3259.
- H2O + Trehalose 6-phosphate <=> TRHL + Phosphate in the cytosol. R06228 (EC 3.1.3.12), encoded by bvu:BVU_3259 or msao:MYCSP_02465.
- H2O + TRHL <=> 2 D-Glucose in the cytosol. Alpha,Alpha-Trehalase (Vacuolar) (EC 3.2.1.28), encoded by msv:Mesil_0668.
- D-Glucoside + H2O <=> ROH + D-Glucose in the cytosol. D-Glucoside glucohydrolase (EC 3.2.1.21), encoded by salh:HMF8227_00894 or bvu:BVU_1162 or bvu:BVU_0741 or lpk:LACPI_0678.
- CELB + H2O <=> 2 beta-D-Glucose in the cytosol. Cellobiose Glucohydrolase (EC 3.2.1.21), encoded by salh:HMF8227_00894 or bvu:BVU_1162 or bvu:BVU_0741 or lpk:LACPI_0678.
- H+ + UDPglucuronate => UDP-xylose + CO2 in the cytosol. Udp-Glucuronate Decarboxylase (EC 4.1.1.35), encoded by bvu:BVU_3987.
- CTP + Glucose-1-phosphate <=> CDP-glucose + PPi in the cytosol. Ctp:Alpha-D-Glucose-1-Phosphate Cytidylyltransferase (EC 2.7.7.33), encoded by bdo:EL88_15105 or hdi:HDIA_0882.
- UDPglucuronate <=> UDPgalacturonate in the cytosol. UDP glucuronic epimerase (EC 5.1.3.6), encoded by deo:CAY53_10930.